AGORA2 Escherichia coli KTE200: Glycerophospholipid metabolism (part 1 of 2)
Organism: Escherichia coli KTE200
207 reactions and 75 genes.

1. 2-Acyl-1-(1-alkenyl)-sn-glycero-3-phosphate hydrolase (AAGPH)
   2-Acyl-1-(1-Alkenyl)-Sn-Glycero-3-Phosphate + H2O <-> 1-Alkenyl-2-acylglycerol + 2 H+ + phosphate  (cytosol)
   Genes: WP_001309561.1

2. CDPcholine:1-alkenyl-2-acylglycerol cholinephosphotransferase (AAGCPT)
   1-Alkenyl-2-acylglycerol + CDPcholine <-> Choline plasmalogen + CMP + H+  (cytosol)
   Genes: WP_001308745.1

3. Acetyl-CoA:1-alkyl-sn-glycero-3-phosphate 2-O-acetyltransferase (AGPAT)
   1-alkyl-sn-glycerol 3-phosphate(1-) + Acetyl-CoA + H+ <-> 2-Acetyl-1-alkyl-sn-glycero-3-phosphate + CoA  (cytosol)
   Genes: A15A_RS13515 or WP_000989429.1

4. 14-methyl-hexa-decanoyl-ACP[acyl-carrier-protein] transferase (AIHPDCOATA), EC 2.3.1.180
   14-methyl-hexa-decanoyl-ACP + CoA <-> acyl carrier protein + fa12coa,Anteiso-C17:0 CoA Anteisoheptadecanoyl-CoA  (cytosol)
   Genes: A15A_RS17145

5. 2-methylbutanoyl-CoA[acyl-carrier-protein] transferase (2MBCOATA), EC 2.3.1.180
   2-methylbutanoyl-CoA(4-) + acyl carrier protein <-> 2-methylbutanoyl-ACP,2-methylbutyryl-ACP + CoA  (cytosol)
   Genes: A15A_RS17145

6. 12-methyl-tetra-decanoyl-ACP[acyl-carrier-protein] transferase (AIPDCOATA), EC 2.3.1.180
   12-methyl-tetra-decanoyl-ACP + CoA <-> acyl carrier protein + fa4coa,Anteiso-C15:0 CoA Anteisopentadecanoyl-CoA  (cytosol)
   Genes: A15A_RS17145

7. 2-methylpropionyl-CoA[acyl-carrier-protein] transferase (IBCOATA), EC 2.3.1.180
   acyl carrier protein + isobutyryl-CoA(4-) <-> 2-methylpropionyl-ACP,isobutyryl-ACP + CoA  (cytosol)
   Genes: A15A_RS17145

8. 14-methyl-pentadecanoyl-ACP[acyl-carrier-protein] transferase (IHDCOATA), EC 2.3.1.180
   14-methyl-pentadecanoyl-ACP + CoA <-> acyl carrier protein + fa6coa,Iso-C16:0 CoA Isohexadecanoyl-CoA  (cytosol)
   Genes: A15A_RS17145

9. 15-methyl-hexa-decanoyl-ACP[acyl-carrier-protein] transferase (IHPDCOATA), EC 2.3.1.180
   15-methyl-hexa-decanoyl-ACP + CoA <-> acyl carrier protein + fa11coa, Iso-C17:0 CoA Isoheptadecanoyl-CoA  (cytosol)
   Genes: A15A_RS17145

10. 13-methyl-tetra-decanoyl-ACP[acyl-carrier-protein] transferase (IPDCOATA), EC 2.3.1.180
   13-methyl-tetra-decanoyl-ACP + CoA <-> acyl carrier protein + fa3coa,Iso-C15:0 CoA Isopentadecanoyl-CoA  (cytosol)
   Genes: A15A_RS17145

11. 12-methyl-tridecanoyl-ACP[acyl-carrier-protein] transferase (ITDCOATA), EC 2.3.1.180
   12-methyl-tridecanoyl-ACP + CoA <-> acyl carrier protein + fa1coa,Iso-C14:0 CoA Isotetradecanoyl-CoA  (cytosol)
   Genes: A15A_RS17145

12. 3-methylbutanoyl-CoA[acyl-carrier-protein] transferase (IVCOATA), EC 2.3.1.180
   acyl carrier protein + Isovaleryl-CoA <-> 3-methylbutanoyl-ACP,isovaleryl-ACP + CoA  (cytosol)
   Genes: A15A_RS17145

13. hexadecanoyl-ACP[acyl-carrier-protein] transferase (PMTCOATA), EC 2.3.1.180
   CoA + Palmitoyl-ACP (n-C16:0ACP) <-> acyl carrier protein + Palmitoyl-CoA (n-C16:0CoA)  (cytosol)
   Genes: A15A_RS17145

14. stearyl-ACP[acyl-carrier-protein] transferase (STCOATA), EC 2.3.1.180
   CoA + Octadecanoyl-ACP (n-C18:0ACP) <-> acyl carrier protein + Stearoyl-CoA (n-C18:0CoA)  (cytosol)
   Genes: A15A_RS17145

15. tetradecanoyl-ACP[acyl-carrier-protein] transferase (TDCOATA), EC 2.3.1.180
   CoA + Myristoyl-ACP (n-C14:0ACP) <-> acyl carrier protein + Tetradecanoyl-CoA (n-C14:0CoA)  (cytosol)
   Genes: A15A_RS17145

16. myristoyl-1-acylglycerol-3-phosphate O-acyltransferase (ACOAAGPAT140), EC 2.3.1.51
   1-tetradecanoyl-sn-glycerol 3-phosphate + Tetradecanoyl-CoA (n-C14:0CoA) -> CoA + 1,2-ditetradecanoyl-sn-glycerol 3-phosphate  (cytosol)
   Genes: A15A_RS01290 or WP_001309817.1 or WP_000965712.1

17. CDP-diacylglycerol synthetase (n-C14:0) (DASYN140), EC 2.7.7.41
   CTP + H+ + 1,2-ditetradecanoyl-sn-glycerol 3-phosphate -> CDP-1,2-ditetradecanoylglycerol + Diphosphate  (cytosol)
   Genes: WP_000922446.1 or A15A_RS22150 or A15A_RS15335

18. CDP-Diacylglycerol pyrophostatase (n-C14:0) (CDAPPA140), EC 3.6.1.26
   CDP-1,2-ditetradecanoylglycerol + H2O -> CMP + 2 H+ + 1,2-ditetradecanoyl-sn-glycerol 3-phosphate  (cytosol)
   Genes: WP_000708998.1 or A15A_RS03405

19. Phosphatidylglycerol synthase (n-C14:0) (PGSA140), EC 2.7.8.5
   CDP-1,2-ditetradecanoylglycerol + Glycerol 3-phosphate -> CMP + H+ + Phosphatidylglycerophosphate (ditetradecanoyl, n-C14:0)  (cytosol)
   Genes: A15A_RS15340 or WP_001160187.1 or A15A_RS12715

20. phosphatidylglycerol phosphate phosphatase (n-C14:0) (PGPP140), EC 3.1.3.27
   H2O + Phosphatidylglycerophosphate (ditetradecanoyl, n-C14:0) -> Phosphatidylglycerol (ditetradecanoyl, n-C14:0) + phosphate  (cytosol)
   Genes: (A15A_RS20760 or WP_000154043.1) or (WP_001256552.1 or A15A_RS15685)

21. myristoyl-cardiolipin synthase (CLPNS140), EC 2.7.8.-
   2 Phosphatidylglycerol (ditetradecanoyl, n-C14:0) <-> cardiolipin (tetratetradecanoyl, n-C14:0) + Glycerol  (cytosol)
   Genes: A15A_RS15835 or A15A_RS18590

22. palmitoyl-cardiolipin synthase (CLPNS160), EC 2.7.8.-
   2 Phosphatidylglycerol (dihexadecanoyl, n-C16:0) <-> cardiolipin (tetrahexadecanoyl, n-C16:0) + Glycerol  (cytosol)
   Genes: A15A_RS15835 or A15A_RS18590

23. stearoyl-cardiolipin synthase (CLPNS180), EC 2.7.8.-
   2 Phosphatidylglycerol (dioctadecanoyl, n-C18:0) <-> cardiolipin (tetraoctadecanoyl, n-C18:0) + Glycerol  (cytosol)
   Genes: A15A_RS15835 or A15A_RS18590

24. anteisopentadecanoyl-cardiolipin synthase (CLPNSAI15), EC 2.7.8.-
   2 Phosphatidylglycerol (12-methyl-tetradecanoyl, anteiso-C15) <-> cardiolipin (12-methyl-tetradecanoyl, anteiso-C15) + Glycerol  (cytosol)
   Genes: A15A_RS15835 or A15A_RS18590

25. anteisoheptadecanoyl-cardiolipin synthase (CLPNSAI17), EC 2.7.8.-
   2 Phosphatidylglycerol (14-methyl-hexadecanoyl, anteiso-C17) <-> cardiolipin (14-methyl-hexadecanoyl, anteiso-C17) + Glycerol  (cytosol)
   Genes: A15A_RS18590 or A15A_RS15835

26. isotetradecanoyl-cardiolipin synthase (CLPNSI14), EC 2.7.8.-
   2 Phosphatidylglycerol (12-methyltridecanoyl, iso-C14) <-> cardiolipin (12-methyl-tridecanoyl, iso-C14) + Glycerol  (cytosol)
   Genes: A15A_RS15835 or A15A_RS18590

27. isopentadecanoyl-cardiolipin synthase (CLPNSI15), EC 2.7.8.-
   2 Phosphatidylglycerol (13-methyltetradecanoyl, iso-C15) <-> cardiolipin (13-methyl-tetradecanoyl, iso-C15) + Glycerol  (cytosol)
   Genes: A15A_RS18590 or A15A_RS15835

28. isohexadecanoyl-cardiolipin synthase (CLPNSI16), EC 2.7.8.-
   2 Phosphatidylglycerol (14-methylpentadecanoyl, iso-C16) <-> cardiolipin (14-methyl-pentadecanoyl, iso-C16) + Glycerol  (cytosol)
   Genes: A15A_RS18590 or A15A_RS15835

29. isoheptadecanoyl-cardiolipin synthase (CLPNSI17), EC 2.7.8.-
   2 Phosphatidylglycerol (15-methyl-hexadecanoyl, iso-C17) <-> cardiolipin (15-methyl-hexadecanoyl, iso-C17) + Glycerol  (cytosol)
   Genes: A15A_RS15835 or A15A_RS18590

30. Glycerol dehydratase (GLYCDH), EC 4.2.1.30
   Glycerol -> 3-Hydroxypropanal + H2O  (cytosol)
   Genes: WP_001256906.1

31. Glycerol dehydrogenase (GLYCDx), EC 1.1.1.6
   Glycerol + NAD+ -> glycerone + H+ + NADH  (cytosol)
   Genes: (A15A_RS19730 or WP_000373992.1 or A15A_RS03255) or (WP_000373992.1 or A15A_RS03255 or A15A_RS19730)

32. Glycerol hydro-lyase (GLYH), EC 4.2.1.30
   Glycerol <-> H2O + (S)-lactaldehyde  (cytosol)
   Genes: WP_001256906.1

33. Glycerol Kinase (GLYK), EC 2.7.1.30
   ATP + Glycerol -> ADP + Glycerol 3-phosphate + H+  (cytosol)
   Genes: WP_000136788.1 or A15A_RS03365

34. glycerol-3-phosphate acyltransferase (C12:0) (G3PAT120), EC 2.3.1.15
   Dodecanoyl-ACP (n-C12:0ACP) + Glycerol 3-phosphate -> 1-acyl-sn-glycerol 3-phosphate(2-) + acyl carrier protein  (cytosol)
   Genes: (A15A_RS02780 or WP_001272796.1) or (A15A_RS01095 and A15A_RS17155)

35. 1-tetradecanoyl-sn-glycerol 3-phosphate O-acyltransferase (n-C12:0) (AGPAT120), EC 2.3.1.51
   1-acyl-sn-glycerol 3-phosphate(2-) + Dodecanoyl-ACP (n-C12:0ACP) -> acyl carrier protein + 1,2-didodecanoyl-sn-glycerol 3-phosphate  (cytosol)
   Genes: WP_001309817.1 or A15A_RS01290 or WP_000965712.1

36. CDP-diacylglycerol synthetase (n-C12:0) (DASYN120), EC 2.7.7.41
   CTP + H+ + 1,2-didodecanoyl-sn-glycerol 3-phosphate -> CDP-1,2-didodecanoylglycerol + Diphosphate  (cytosol)
   Genes: A15A_RS15335 or A15A_RS22150 or WP_000922446.1

37. CDP-Diacylglycerol pyrophostatase (n-C12:0) (CDAPPA120), EC 3.6.1.26
   CDP-1,2-didodecanoylglycerol + H2O -> CMP + 2 H+ + 1,2-didodecanoyl-sn-glycerol 3-phosphate  (cytosol)
   Genes: WP_000708998.1 or A15A_RS03405

38. Phosphatidylglycerol synthase (n-C12:0) (PGSA120), EC 2.7.8.5
   CDP-1,2-didodecanoylglycerol + Glycerol 3-phosphate -> CMP + H+ + Phosphatidylglycerophosphate (didodecanoyl, n-C12:0)  (cytosol)
   Genes: A15A_RS15340 or WP_001160187.1 or A15A_RS12715

39. phosphatidylglycerol phosphate phosphatase (n-C14:0) (PGPP120), EC 3.1.3.27
   H2O + Phosphatidylglycerophosphate (didodecanoyl, n-C12:0) -> Phosphatidylglycerol (didodecanoyl, n-C12:0) + phosphate  (cytosol)
   Genes: (WP_000154043.1 or A15A_RS20760) or (A15A_RS15685 or WP_001256552.1)

40. Phosphatidylserine syntase (n-C12:0) (PSSA120), EC 2.7.8.8
   CDP-1,2-didodecanoylglycerol + L-serine -> CMP + H+ + phosphatidylserine (didodecanoyl, n-C12:0)  (cytosol)
   Genes: A15A_RS09015

41. Phosphatidylserine decarboxylase (n-C12:0) (PSD120), EC 4.1.1.65
   H+ + phosphatidylserine (didodecanoyl, n-C12:0) -> CO2 + phosphatidylethanolamine (didodecanoyl, n-C12:0)  (cytosol)
   Genes: A15A_RS02210

42. Lysophospholipase L1 (2-acylglycerophosphotidate, n-C12:0) (LPLIPAL1A120), EC 3.1.1.5
   1-acyl-sn-glycerol 3-phosphate(2-) + H2O -> laurate + Glycerol 3-phosphate + H+  (cytosol)
   Genes: WP_000487648.1 or A15A_RS03845

43. glycerol-3-phosphate acyltransferase (C14:0) (G3PAT140), EC 2.3.1.15
   Glycerol 3-phosphate + Myristoyl-ACP (n-C14:0ACP) -> 1-tetradecanoyl-sn-glycerol 3-phosphate + acyl carrier protein  (cytosol)
   Genes: (A15A_RS02780 or WP_001272796.1) or (A15A_RS17155 and A15A_RS01095)

44. 1-tetradecanoyl-sn-glycerol 3-phosphate O-acyltransferase (n-C14:0) (AGPAT140), EC 2.3.1.51
   1-tetradecanoyl-sn-glycerol 3-phosphate + Myristoyl-ACP (n-C14:0ACP) -> acyl carrier protein + 1,2-ditetradecanoyl-sn-glycerol 3-phosphate  (cytosol)
   Genes: WP_000965712.1 or A15A_RS01290 or WP_001309817.1

45. Lysophospholipase L1 (2-acylglycerophosphotidate, n-C14:0) (LPLIPAL1A140), EC 3.1.1.5
   1-tetradecanoyl-sn-glycerol 3-phosphate + H2O -> Glycerol 3-phosphate + H+ + tetradecanoate (n-C14:0)  (cytosol)
   Genes: WP_000487648.1 or A15A_RS03845

46. glycerol-3-phosphate acyltransferase (C14:1) (G3PAT141), EC 2.3.1.15
   Glycerol 3-phosphate + cis-tetradec-7-enoyl-[acyl-carrier protein] (n-C14:1) -> 1-tetradec-7-enoyl-sn-glycerol 3-phosphate + acyl carrier protein  (cytosol)
   Genes: (A15A_RS02780 or WP_001272796.1) or (A15A_RS17155 and A15A_RS01095)

47. 1-tetradec-7-enoyl-sn-glycerol 3-phosphate O-acyltransferase (n-C14:1) (AGPAT141), EC 2.3.1.51
   1-tetradec-7-enoyl-sn-glycerol 3-phosphate + cis-tetradec-7-enoyl-[acyl-carrier protein] (n-C14:1) -> acyl carrier protein + 1,2-ditetradec-7-enoyl-sn-glycerol 3-phosphate  (cytosol)
   Genes: WP_000965712.1 or A15A_RS01290 or WP_001309817.1

48. CDP-diacylglycerol synthetase (n-C14:1) (DASYN141), EC 2.7.7.41
   CTP + H+ + 1,2-ditetradec-7-enoyl-sn-glycerol 3-phosphate -> CDP-1,2-ditetradec-7-enoylglycerol + Diphosphate  (cytosol)
   Genes: WP_000922446.1 or A15A_RS15335 or A15A_RS22150

49. CDP-Diacylglycerol pyrophostatase (n-C14:1) (CDAPPA141), EC 3.6.1.26
   CDP-1,2-ditetradec-7-enoylglycerol + H2O -> CMP + 2 H+ + 1,2-ditetradec-7-enoyl-sn-glycerol 3-phosphate  (cytosol)
   Genes: A15A_RS03405 or WP_000708998.1

50. Phosphatidylglycerol synthase (n-C14:1) (PGSA141), EC 2.7.8.5
   CDP-1,2-ditetradec-7-enoylglycerol + Glycerol 3-phosphate -> CMP + H+ + Phosphatidylglycerophosphate (ditetradec-7-enoyl, n-C14:1)  (cytosol)
   Genes: A15A_RS12715 or WP_001160187.1 or A15A_RS15340

51. phosphatidylglycerol phosphate phosphatase (n-C14:1) (PGPP141), EC 3.1.3.27
   H2O + Phosphatidylglycerophosphate (ditetradec-7-enoyl, n-C14:1) -> Phosphatidylglycerol (ditetradec-7-enoyl, n-C14:1) + phosphate  (cytosol)
   Genes: (WP_000154043.1 or A15A_RS20760) or (A15A_RS15685 or WP_001256552.1)

52. Phosphatidylserine syntase (n-C14:1) (PSSA141), EC 2.7.8.8
   CDP-1,2-ditetradec-7-enoylglycerol + L-serine -> CMP + H+ + phosphatidylserine (ditetradec-7-enoyl, n-C14:1)  (cytosol)
   Genes: A15A_RS09015

53. Phosphatidylserine decarboxylase (n-C14:1) (PSD141), EC 4.1.1.65
   H+ + phosphatidylserine (ditetradec-7-enoyl, n-C14:1) -> CO2 + phosphatidylethanolamine (ditetradec-7-enoyl, n-C14:1)  (cytosol)
   Genes: A15A_RS02210

54. Lysophospholipase L1 (2-acylglycerophosphotidate, n-C14:1) (LPLIPAL1A141), EC 3.1.1.5
   1-tetradec-7-enoyl-sn-glycerol 3-phosphate + H2O -> Glycerol 3-phosphate + H+ + tetradecenoate (n-C14:1)  (cytosol)
   Genes: WP_000487648.1 or A15A_RS03845

55. glycerol-3-phosphate acyltransferase (C16:0) (G3PAT160), EC 2.3.1.15
   Glycerol 3-phosphate + Palmitoyl-ACP (n-C16:0ACP) -> 1-hexadecanoyl-sn-glycerol 3-phosphate + acyl carrier protein  (cytosol)
   Genes: (WP_001272796.1 or A15A_RS02780) or (A15A_RS01095 and A15A_RS17155)

56. palmitoyl-1-acylglycerol-3-phosphate O-acyltransferase (ACOAAGPAT160), EC 2.3.1.51
   1-hexadecanoyl-sn-glycerol 3-phosphate + Palmitoyl-CoA (n-C16:0CoA) -> CoA + 1,2-dihexadecanoyl-sn-glycerol 3-phosphate  (cytosol)
   Genes: WP_001309817.1 or A15A_RS01290 or WP_000965712.1

57. CDP-diacylglycerol synthetase (n-C16:0) (DASYN160), EC 2.7.7.41
   CTP + H+ + 1,2-dihexadecanoyl-sn-glycerol 3-phosphate -> CDP-1,2-dihexadecanoylglycerol + Diphosphate  (cytosol)
   Genes: WP_000922446.1 or A15A_RS22150 or A15A_RS15335

58. CDP-Diacylglycerol pyrophostatase (n-C16:0) (CDAPPA160), EC 3.6.1.26
   CDP-1,2-dihexadecanoylglycerol + H2O -> CMP + 2 H+ + 1,2-dihexadecanoyl-sn-glycerol 3-phosphate  (cytosol)
   Genes: WP_000708998.1 or A15A_RS03405

59. Phosphatidylglycerol synthase (n-C16:0) (PGSA160), EC 2.7.8.5
   CDP-1,2-dihexadecanoylglycerol + Glycerol 3-phosphate -> CMP + H+ + Phosphatidylglycerophosphate (dihexadecanoyl, n-C16:0)  (cytosol)
   Genes: A15A_RS12715 or A15A_RS15340 or WP_001160187.1

60. phosphatidylglycerol phosphate phosphatase (n-C16:0) (PGPP160), EC 3.1.3.27
   H2O + Phosphatidylglycerophosphate (dihexadecanoyl, n-C16:0) -> Phosphatidylglycerol (dihexadecanoyl, n-C16:0) + phosphate  (cytosol)
   Genes: (WP_000154043.1 or A15A_RS20760) or (WP_001256552.1 or A15A_RS15685)

61. Phosphatidylserine syntase (n-C16:0) (PSSA160), EC 2.7.8.8
   CDP-1,2-dihexadecanoylglycerol + L-serine -> CMP + H+ + phosphatidylserine (dihexadecanoyl, n-C16:0)  (cytosol)
   Genes: A15A_RS09015

62. Phosphatidylserine decarboxylase (n-C16:0) (PSD160), EC 4.1.1.65
   H+ + phosphatidylserine (dihexadecanoyl, n-C16:0) -> CO2 + phosphatidylethanolamine (dihexadecanoyl, n-C16:0)  (cytosol)
   Genes: A15A_RS02210

63. 1-hexadecanoyl-sn-glycerol 3-phosphate O-acyltransferase (n-C16:0) (AGPAT160), EC 2.3.1.51
   1-hexadecanoyl-sn-glycerol 3-phosphate + Palmitoyl-ACP (n-C16:0ACP) -> acyl carrier protein + 1,2-dihexadecanoyl-sn-glycerol 3-phosphate  (cytosol)
   Genes: WP_001309817.1 or A15A_RS01290 or WP_000965712.1

64. Lysophospholipase L1 (2-acylglycerophosphotidate, n-C16:0) (LPLIPAL1A160), EC 3.1.1.5
   1-hexadecanoyl-sn-glycerol 3-phosphate + H2O -> Glycerol 3-phosphate + H+ + Hexadecanoate (n-C16:0)  (cytosol)
   Genes: WP_000487648.1 or A15A_RS03845

65. glycerol-3-phosphate acyltransferase (C16:1) (G3PAT161), EC 2.3.1.15
   Glycerol 3-phosphate + cis-hexadec-9-enoyl-[acyl-carrier protein] (n-C16:1) -> 1-hexadec-9-enoyl-sn-glycerol 3-phosphate + acyl carrier protein  (cytosol)
   Genes: (A15A_RS02780 or WP_001272796.1) or (A15A_RS01095 and A15A_RS17155)

66. 1-hexadec-7-enoyl-sn-glycerol 3-phosphate O-acyltransferase (n-C16:1) (AGPAT161), EC 2.3.1.51
   1-hexadec-9-enoyl-sn-glycerol 3-phosphate + cis-hexadec-9-enoyl-[acyl-carrier protein] (n-C16:1) -> acyl carrier protein + 1,2-dihexadec-9-enoyl-sn-glycerol 3-phosphate  (cytosol)
   Genes: WP_000965712.1 or WP_001309817.1 or A15A_RS01290

67. CDP-diacylglycerol synthetase (n-C16:1) (DASYN161), EC 2.7.7.41
   CTP + H+ + 1,2-dihexadec-9-enoyl-sn-glycerol 3-phosphate -> CDP-1,2-dihexadec-9-enoylglycerol + Diphosphate  (cytosol)
   Genes: A15A_RS22150 or A15A_RS15335 or WP_000922446.1

68. CDP-Diacylglycerol pyrophostatase (n-C16:1) (CDAPPA161), EC 3.6.1.26
   CDP-1,2-dihexadec-9-enoylglycerol + H2O -> CMP + 2 H+ + 1,2-dihexadec-9-enoyl-sn-glycerol 3-phosphate  (cytosol)
   Genes: A15A_RS03405 or WP_000708998.1

69. Phosphatidylglycerol synthase (n-C16:1) (PGSA161), EC 2.7.8.5
   CDP-1,2-dihexadec-9-enoylglycerol + Glycerol 3-phosphate -> CMP + H+ + Phosphatidylglycerophosphate (dihexadec-9-enoyl, n-C16:1)  (cytosol)
   Genes: A15A_RS15340 or WP_001160187.1 or A15A_RS12715

70. phosphatidylglycerol phosphate phosphatase (n-C16:1) (PGPP161), EC 3.1.3.27
   H2O + Phosphatidylglycerophosphate (dihexadec-9-enoyl, n-C16:1) -> Phosphatidylglycerol (dihexadec-9-enoyl, n-C16:1) + phosphate  (cytosol)
   Genes: (A15A_RS20760 or WP_000154043.1) or (WP_001256552.1 or A15A_RS15685)

71. Phosphatidylserine syntase (n-C16:1) (PSSA161), EC 2.7.8.8
   CDP-1,2-dihexadec-9-enoylglycerol + L-serine -> CMP + H+ + phosphatidylserine (dihexadec-9-enoyl, n-C16:1)  (cytosol)
   Genes: A15A_RS09015

72. Phosphatidylserine decarboxylase (n-C16:1) (PSD161), EC 4.1.1.65
   H+ + phosphatidylserine (dihexadec-9-enoyl, n-C16:1) -> CO2 + phosphatidylethanolamine (dihexadec-9enoyl, n-C16:1)  (cytosol)
   Genes: A15A_RS02210

73. Lysophospholipase L1 (2-acylglycerophosphotidate, n-C16:1) (LPLIPAL1A161), EC 3.1.1.5
   1-hexadec-9-enoyl-sn-glycerol 3-phosphate + H2O -> Glycerol 3-phosphate + H+ + Hexadecenoate (n-C16:1)  (cytosol)
   Genes: WP_000487648.1 or A15A_RS03845

74. glycerol-3-phosphate acyltransferase (C18:0) (G3PAT180), EC 2.3.1.15
   Glycerol 3-phosphate + Octadecanoyl-ACP (n-C18:0ACP) -> 1-octadecanoyl-sn-glycerol 3-phosphate + acyl carrier protein  (cytosol)
   Genes: (WP_001272796.1 or A15A_RS02780) or (A15A_RS17155 and A15A_RS01095)

75. stearoyl-1-acylglycerol-3-phosphate O-acyltransferase (ACOAAGPAT180), EC 2.3.1.51
   1-octadecanoyl-sn-glycerol 3-phosphate + Stearoyl-CoA (n-C18:0CoA) -> CoA + 1,2-dioctadecanoyl-sn-glycerol 3-phosphate  (cytosol)
   Genes: A15A_RS01290 or WP_001309817.1 or WP_000965712.1

76. CDP-diacylglycerol synthetase (n-C18:0) (DASYN180), EC 2.7.7.41
   CTP + H+ + 1,2-dioctadecanoyl-sn-glycerol 3-phosphate -> CDP-1,2-dioctadecanoylglycerol + Diphosphate  (cytosol)
   Genes: WP_000922446.1 or A15A_RS22150 or A15A_RS15335

77. CDP-Diacylglycerol pyrophostatase (n-C18:0) (CDAPPA180), EC 3.6.1.26
   CDP-1,2-dioctadecanoylglycerol + H2O -> CMP + 2 H+ + 1,2-dioctadecanoyl-sn-glycerol 3-phosphate  (cytosol)
   Genes: A15A_RS03405 or WP_000708998.1

78. Phosphatidylglycerol synthase (n-C18:0) (PGSA180), EC 2.7.8.5
   CDP-1,2-dioctadecanoylglycerol + Glycerol 3-phosphate -> CMP + H+ + Phosphatidylglycerophosphate (dioctadecanoyl, n-C18:0)  (cytosol)
   Genes: A15A_RS15340 or WP_001160187.1 or A15A_RS12715

79. phosphatidylglycerol phosphate phosphatase (n-C18:0) (PGPP180), EC 3.1.3.27
   H2O + Phosphatidylglycerophosphate (dioctadecanoyl, n-C18:0) -> Phosphatidylglycerol (dioctadecanoyl, n-C18:0) + phosphate  (cytosol)
   Genes: (A15A_RS20760 or WP_000154043.1) or (WP_001256552.1 or A15A_RS15685)

80. Phosphatidylserine syntase (n-C18:0) (PSSA180), EC 2.7.8.8
   CDP-1,2-dioctadecanoylglycerol + L-serine -> CMP + H+ + phosphatidylserine (dioctadecanoyl, n-C18:0)  (cytosol)
   Genes: A15A_RS09015

81. Phosphatidylserine decarboxylase (n-C18:0) (PSD180), EC 4.1.1.65
   H+ + phosphatidylserine (dioctadecanoyl, n-C18:0) -> CO2 + phosphatidylethanolamine (dioctadecanoyl, n-C18:0)  (cytosol)
   Genes: A15A_RS02210

82. 1-octadecanoyl-sn-glycerol 3-phosphate O-acyltransferase (n-C18:0) (AGPAT180), EC 2.3.1.51
   1-octadecanoyl-sn-glycerol 3-phosphate + Octadecanoyl-ACP (n-C18:0ACP) -> acyl carrier protein + 1,2-dioctadecanoyl-sn-glycerol 3-phosphate  (cytosol)
   Genes: WP_000965712.1 or A15A_RS01290 or WP_001309817.1

83. Lysophospholipase L1 (2-acylglycerophosphotidate, n-C18:0) (LPLIPAL1A180), EC 3.1.1.5
   1-octadecanoyl-sn-glycerol 3-phosphate + H2O -> Glycerol 3-phosphate + H+ + octadecanoate (n-C18:0)  (cytosol)
   Genes: A15A_RS03845 or WP_000487648.1

84. glycerol-3-phosphate acyltransferase (C18:1) (G3PAT181), EC 2.3.1.15
   Glycerol 3-phosphate + cis-octadec-11-enoyl-[acyl-carrier protein] (n-C18:1) -> 1-octadec-11-enoyl-sn-glycerol 3-phosphate + acyl carrier protein  (cytosol)
   Genes: (WP_001272796.1 or A15A_RS02780) or (A15A_RS17155 and A15A_RS01095)

85. 1-octadec-7-enoyl-sn-glycerol 3-phosphate O-acyltransferase (n-C18:1) (AGPAT181), EC 2.3.1.51
   1-octadec-11-enoyl-sn-glycerol 3-phosphate + cis-octadec-11-enoyl-[acyl-carrier protein] (n-C18:1) -> acyl carrier protein + 1,2-dioctadec-11-enoyl-sn-glycerol 3-phosphate  (cytosol)
   Genes: WP_001309817.1 or A15A_RS01290 or WP_000965712.1

86. CDP-diacylglycerol synthetase (n-C18:1) (DASYN181), EC 2.7.7.41
   CTP + H+ + 1,2-dioctadec-11-enoyl-sn-glycerol 3-phosphate -> CDP-1,2-dioctadec-11-enoylglycerol + Diphosphate  (cytosol)
   Genes: A15A_RS15335 or A15A_RS22150 or WP_000922446.1

87. CDP-Diacylglycerol pyrophostatase (n-C18:1) (CDAPPA181), EC 3.6.1.26
   CDP-1,2-dioctadec-11-enoylglycerol + H2O -> CMP + 2 H+ + 1,2-dioctadec-11-enoyl-sn-glycerol 3-phosphate  (cytosol)
   Genes: WP_000708998.1 or A15A_RS03405

88. Phosphatidylglycerol synthase (n-C18:1) (PGSA181), EC 2.7.8.5
   CDP-1,2-dioctadec-11-enoylglycerol + Glycerol 3-phosphate -> CMP + H+ + Phosphatidylglycerophosphate (dioctadec-11-enoyl, n-C18:1)  (cytosol)
   Genes: A15A_RS12715 or A15A_RS15340 or WP_001160187.1

89. phosphatidylglycerol phosphate phosphatase (n-C18:1) (PGPP181), EC 3.1.3.27
   H2O + Phosphatidylglycerophosphate (dioctadec-11-enoyl, n-C18:1) -> Phosphatidylglycerol (dioctadec-11-enoyl, n-C18:1) + phosphate  (cytosol)
   Genes: (WP_000154043.1 or A15A_RS20760) or (WP_001256552.1 or A15A_RS15685)

90. Phosphatidylserine syntase (n-C18:1) (PSSA181), EC 2.7.8.8
   CDP-1,2-dioctadec-11-enoylglycerol + L-serine -> CMP + H+ + phosphatidylserine (dioctadec-11-enoyl, n-C18:1)  (cytosol)
   Genes: A15A_RS09015

91. Phosphatidylserine decarboxylase (n-C18:1) (PSD181), EC 4.1.1.65
   H+ + phosphatidylserine (dioctadec-11-enoyl, n-C18:1) -> CO2 + phosphatidylethanolamine (dioctadec-11-enoyl, n-C18:1)  (cytosol)
   Genes: A15A_RS02210

92. Lysophospholipase L1 (2-acylglycerophosphotidate, n-C18:1) (LPLIPAL1A181), EC 3.1.1.5
   1-octadec-11-enoyl-sn-glycerol 3-phosphate + H2O -> Glycerol 3-phosphate + H+ + octadecenoate (n-C18:1)  (cytosol)
   Genes: A15A_RS03845 or WP_000487648.1

93. anteisopentadecanoyl-glycerol-3-phosphate O-acyltransferase (G3PATAI15), EC 2.3.1.15
   fa4coa,Anteiso-C15:0 CoA Anteisopentadecanoyl-CoA + Glycerol 3-phosphate + H+ -> 1-anteisopentadecanoyl-sn-glycerol 3-phosphate (12-methyl-tetradecanoyl, anteiso-C15) + CoA  (cytosol)
   Genes: (A15A_RS02780 or WP_001272796.1) or (A15A_RS17155 and A15A_RS01095)

94. anteisopentadecanoyl-1-acylglycerol-3-phosphate O-acyltransferase (ACOAAGPATAI15), EC 2.3.1.51
   1-anteisopentadecanoyl-sn-glycerol 3-phosphate (12-methyl-tetradecanoyl, anteiso-C15) + fa4coa,Anteiso-C15:0 CoA Anteisopentadecanoyl-CoA -> CoA + H+ + 1,2-dianteisopentadecanoyl-sn-glycerol 3-phosphate (12-methyl-tetradecanoyl, anteiso-C15)  (cytosol)
   Genes: A15A_RS01290 or WP_001309817.1 or WP_000965712.1

95. anteisopentadecanoyl-phosphatidate cytidylyltransferase (DASYNAI15), EC 2.7.7.41
   CTP + H+ + 1,2-dianteisopentadecanoyl-sn-glycerol 3-phosphate (12-methyl-tetradecanoyl, anteiso-C15) -> CDP-1,2-dianteisopentadecanoylglycerol (12-methyl-tetradecanoyl, anteiso-C15) + Diphosphate  (cytosol)
   Genes: WP_000922446.1 or A15A_RS15335 or A15A_RS22150

96. anteisopentadecanoyl-CDPdiacylglycerolsn-glycerol-3-phosphate 3-phosphatidyltransferase (PGSAAI15), EC 2.7.8.5
   CDP-1,2-dianteisopentadecanoylglycerol (12-methyl-tetradecanoyl, anteiso-C15) + Glycerol 3-phosphate -> CMP + H+ + Phosphatidylglycerophosphate (12-methyl-tetradecanoyl, anteiso-C15)  (cytosol)
   Genes: A15A_RS12715 or A15A_RS15340 or WP_001160187.1

97. anteisopentadecanoyl-Phosphatidylglycerophosphate phosphohydrolase (PGPPAI15), EC 3.1.3.27
   H2O + Phosphatidylglycerophosphate (12-methyl-tetradecanoyl, anteiso-C15) -> Phosphatidylglycerol (12-methyl-tetradecanoyl, anteiso-C15) + phosphate  (cytosol)
   Genes: (WP_000154043.1 or A15A_RS20760) or (A15A_RS15685 or WP_001256552.1)

98. anteisopentadecanoyl-CDPdiacylglycerol-serine O-phosphatidyltransferase (PSSAAI15), EC 2.7.8.8
   CDP-1,2-dianteisopentadecanoylglycerol (12-methyl-tetradecanoyl, anteiso-C15) + L-serine -> CMP + H+ + Phosphatidylserine (12-methyl-tetradecanoyl, anteiso-C15)  (cytosol)
   Genes: A15A_RS09015

99. anteisopentadecanoyl-phosphatidylserine decarboxylase (PSDAI15), EC 4.1.1.65
   H+ + Phosphatidylserine (12-methyl-tetradecanoyl, anteiso-C15) -> CO2 + Phosphatidylethanolamine (12-methyl-tetradecanoyl, anteiso-C15)  (cytosol)
   Genes: A15A_RS02210

100. anteisoheptadecanoyl-glycerol-3-phosphate O-acyltransferase (G3PATAI17), EC 2.3.1.15
   fa12coa,Anteiso-C17:0 CoA Anteisoheptadecanoyl-CoA + Glycerol 3-phosphate -> 1-anteisoheptadecanoyl-sn-glycerol 3-phosphate (14-methyl-hexadecanoyl, anteiso-C17) + CoA  (cytosol)
   Genes: (WP_001272796.1 or A15A_RS02780) or (A15A_RS17155 and A15A_RS01095)

101. anteisoheptadecanoyl-1-acylglycerol-3-phosphate O-acyltransferase (ACOAAGPATAI17), EC 2.3.1.51
   1-anteisoheptadecanoyl-sn-glycerol 3-phosphate (14-methyl-hexadecanoyl, anteiso-C17) + fa12coa,Anteiso-C17:0 CoA Anteisoheptadecanoyl-CoA -> CoA + 1,2-dianteisoheptadecanoyl-sn-glycerol 3-phosphate (14-methyl-hexadecanoyl, anteiso-C17)  (cytosol)
   Genes: WP_000965712.1 or WP_001309817.1 or A15A_RS01290

102. anteisoheptadecanoyl-phosphatidate cytidylyltransferase (DASYNAI17), EC 2.7.7.41
   CTP + H+ + 1,2-dianteisoheptadecanoyl-sn-glycerol 3-phosphate (14-methyl-hexadecanoyl, anteiso-C17) -> CDP-1,2-dianteisoheptadecanoylglycerol (14-methyl-hexadecanoyl, anteiso-C17) + Diphosphate  (cytosol)
   Genes: A15A_RS15335 or A15A_RS22150 or WP_000922446.1

103. anteisoheptadecanoyl-CDPdiacylglycerolsn-glycerol-3-phosphate 3-phosphatidyltransferase (PGSAAI17), EC 2.7.8.5
   CDP-1,2-dianteisoheptadecanoylglycerol (14-methyl-hexadecanoyl, anteiso-C17) + Glycerol 3-phosphate -> CMP + H+ + Phosphatidylglycerophosphate (14-methyl-hexadecanoyl, anteiso-C17)  (cytosol)
   Genes: A15A_RS12715 or WP_001160187.1 or A15A_RS15340

104. anteisoheptadecanoyl-Phosphatidylglycerophosphate phosphohydrolase (PGPPAI17), EC 3.1.3.27
   H2O + Phosphatidylglycerophosphate (14-methyl-hexadecanoyl, anteiso-C17) -> Phosphatidylglycerol (14-methyl-hexadecanoyl, anteiso-C17) + phosphate  (cytosol)
   Genes: (A15A_RS20760 or WP_000154043.1) or (WP_001256552.1 or A15A_RS15685)

105. anteisoheptadecanoyl-CDPdiacylglycerol-serine O-phosphatidyltransferase (PSSAAI17), EC 2.7.8.8
   CDP-1,2-dianteisoheptadecanoylglycerol (14-methyl-hexadecanoyl, anteiso-C17) + L-serine -> CMP + H+ + Phosphatidylserine (14-methyl-hexadecanoyl, anteiso-C17)  (cytosol)
   Genes: A15A_RS09015